Pathway: Quorum sensing - Aggregatibacter aphrophilus NJ8700
KEGG pathway aap02024
Organism: Aggregatibacter aphrophilus NJ8700 (Prokaryotes > Bacteria > other Gammaproteobacteria > Aggregatibacter)
The steps and any description are KEGG's general ones. This genome's genes are matched to them by orthology.
Class: Cellular Processes > Cellular community - prokaryotes

Quorum sensing (QS) is a regulatory system that allows bacteria to share information about cell density and adjust gene expression accordingly. All QS bacteria produce and release chemical signal molecules called autoinducers (AIs) that increase in concentration as a function of cell density. The most commonly studied AIs belong to one of the following three categories: acylated homoserine lactones, also referred to as AI-1, used by Gram-negative bacteria; peptide signals, used by Gram-positive bacteria; and AI-2, used by both Gram-negative and Gram-positive bacteria. QS can be divided into at least 4 steps: production of AIs by the bacterial cell; release of AIs, either actively or passively, into the surrounding environment; recognition of AIs by specific receptors; and leading to changes in gene regulation once they exceed a threshold concentration. The processes controlled by QS include virulence, competence, conjugation, antibiotic production, motility, sporulation, and biofilm formation.

## Interactions and regulation (reference wiring, genes placed by orthology)
- NT05HA_0451 [qseC] activates NT05HA_0450 [qseB] by phosphorylation.
- NT05HA_1914 [luxS] is linked to R-THMF (relation type not given).
- R-THMF is linked to NT05HA_0836 [lsrR] (relation type not given).
- NT05HA_0836 [lsrR] represses expression of NT05HA_0835 [lsrA], NT05HA_0832 [lsrB], NT05HA_0834 [lsrC], NT05HA_0833 [lsrD], NT05HA_0831 [lsrF], NT05HA_0830 [lsrG] and NT05HA_0836 [lsrR].

## Genes
- NT05HA_1914: S-ribosylhomocysteinase LuxS [K07173; EC 4.4.1.21]
- NT05HA_0607: protein hfq (Host factor-I protein) [K03666]
- NT05HA_0807: anthranilate synthase component I [K01657; EC 4.1.3.27]
- NT05HA_0808: anthranilate synthase component II [K01658; EC 4.1.3.27]
- NT05HA_0451: sensor protein QseC [K07645; EC 2.7.13.3]
- NT05HA_0450: transcriptional regulatory protein QseB [K07666]
- NT05HA_0832: conserved hypothetical protein [K10555]
- NT05HA_0834: inner membrane ABC transporter permease protein YdeY [K10556]
- NT05HA_0833: ABC transporter, permease, sugar transport [K10557]
- NT05HA_0835: ribose import ATP-binding protein RbsA [K10558]
- NT05HA_0836: hypothetical transcriptional regulator YdeW [K11531]
- NT05HA_0831: putative aldolase YneB [K08321; EC 2.3.1.245]
- NT05HA_0830: antibiotic biosynthesis monooxygenase domain protein [K11530; EC 5.3.1.32]
- NT05HA_0967: PotD protein [K02055]
- NT05HA_0968: PotC protein [K02053]
- NT05HA_0969: PotB protein [K02054]
- NT05HA_0970: spermidine/putrescine import ATP-binding protein PotA [K02052]
- NT05HA_1058: long-chain-fatty-acid--CoA ligase [K01897; EC 6.2.1.3]
- NT05HA_0066: putative long-chain-fatty-acid--CoA ligase-like protein [K01897; EC 6.2.1.3]
- NT05HA_2241: cyclic nucleotide-binding domain protein [K10914]
- NT05HA_0625: GTP cyclohydrolase II [K01497; EC 3.5.4.25]
- NT05HA_1102: riboflavin biosynthesis protein RibD [K11752; EC 3.5.4.26, 1.1.1.193]
- NT05HA_2059: conserved hypothetical protein [K09936]
- NT05HA_0793: TolC protein [K18139]
- NT05HA_1383: oligopeptide ABC transporter, periplasmic oligopeptide-binding protein [K15580]
- NT05HA_1384: oligopeptide transport system permease protein OppB [K15581]
- NT05HA_1385: oligopeptide transport system permease protein OppC [K15582]
- NT05HA_1386: oligopeptide transport ATP-binding protein OppD [K15583]
- NT05HA_1387: oligopeptide transport ATP-binding protein OppF [K10823]
- NT05HA_0622: periplasmic oligopeptide-binding protein [K02035]
- NT05HA_1819: preprotein translocase subunit SecE [K03073]
- NT05HA_1287: protein-export membrane protein [K03075]
- NT05HA_2184: preprotein translocase, SecY subunit [K03076]
- NT05HA_1308: preprotein translocase, YajC subunit [K03210]
- NT05HA_2204: preprotein translocase, SecA subunit [K03070; EC 7.4.2.8]
- NT05HA_1665: cell division protein FtsY [K03110]
- NT05HA_1984: protein-export chaperone SecB [K03071]
- NT05HA_1578: signal recognition particle protein [K03106; EC 3.6.5.4]
